One subsystem of AGORA2 Staphylococcus aureus M1170, a genome-scale metabolic model of Staphylococcus aureus M1170, version 2.01: 7 reactions and 9 genes.

1. Formate Dehydrogenase, EC 1.2.1.2
   Formate + NAD+ => CO2 + NADH  (cytosol)
   Genes: U5Y_RS06140 or U5Y_RS08960 or U5Y_RS06000
   Rhea 15988; KEGG R00519; MetaNetX MNXR99475

2. Glycoaldehyde:CO2 ligase, EC 4.1.1.40
   CO2 + glycolaldehyde => H+ + 3-hydroxypyruvate  (cytosol)
   MetaNetX MNXR3013

3. glu-L[c]:ferredoxin oxidoreductase (transaminating), EC 1.4.7.1
   Oxidized ferredoxin + 2 L-glutamate <=> 2-Oxoglutarate + Reduced ferredoxin + L-glutamine  (cytosol)
   Genes: U5Y_RS06880
   MetaNetX MNXR35431

4. Glyoxylate Oxidase
   glyoxylate + H2O + NAD+ => 2 H+ + NADH + oxalate(2-)  (cytosol)
   Genes: U5Y_RS05225 or U5Y_RS04340
   MetaNetX MNXR100304

5. Glycolate dehydrogenase (NAD), EC 1.1.1.26
   glyoxylate + H+ + NADH => glycolate + NAD+  (cytosol)
   Genes: (U5Y_RS12135 or U5Y_RS06115) and (U5Y_RS06115 or U5Y_RS12135)
   MetaNetX MNXR2759

6. Glycolate Dehydrogenase (NADP), EC 1.1.1.79
   glyoxylate + H+ + NADPH => glycolate + NADP+  (cytosol)
   Genes: (U5Y_RS06115 or U5Y_RS12135) and (U5Y_RS06115 or U5Y_RS12135)
   Rhea 10995; KEGG R00465; MetaNetX MNXR100332

7. Phosphoglycolate Phosphatase, EC 3.1.3.18
   2-phosphonatoglycolate(3-) + H2O => glycolate + phosphate  (cytosol)
   Genes: U5Y_RS06195
   MetaNetX MNXR4193

Subsystem: Glyoxylate and dicarboxylate metabolism